Serinicoccus-marinus (paromita98/RECONSTRUCTION-OF-GENOME-SCALE-METABOLIC-MODEL): flavin biosynthesis III (fungi)
Organism: Serinicoccus marinus
9 reactions and 1 gene.

- 3 H2O + GTP → PPi + 3 H+ + Formate + 2,5-Diamino-6-(5'-phosphoribosylamino)-4-pyrimidineone in the cytosol. GTP 7,8-8,9-dihydrolase (diphosphate-forming) (EC 3.5.4.25), encoded by NZ_CP043808_1_2641473_2640247. KEGG R00425; MetaNetX MNXR100455.
- H2O + H+ + 2,5-Diamino-6-(5'-phosphoribosylamino)-4-pyrimidineone → NH3 + 5-Amino-6--5-phosphoribosylaminouracil in the cytosol. 2,5-Diamino-6-hydroxy-4-(5-phosphoribosylamino)-pyrimidine 2-aminohydrolase (EC 3.5.4.26), no gene assigned. KEGG R03459; MetaNetX MNXR97435.
- D-Ribulose5-phosphate → H+ + Formate + 3-4-dihydroxy-2-butanone4-phosphate in the cytosol. D-ribulose 5-phosphate formate-lyase (L-3,4-dihydroxybutan-2-one 4-phosphate-forming) (EC 4.1.99.12), encoded by NZ_CP043808_1_2641473_2640247. KEGG R07281; MetaNetX MNXR97178.
- 4--1-D-Ribitylamino-5-aminouracil + 3-4-dihydroxy-2-butanone4-phosphate ⇌ 2 H2O + Phosphate + H+ + 6-7-Dimethyl-8--1-D-ribityllumazine in the cytosol. 5-amino-6-(D-ribitylamino)uracil butanedionetransferase (EC 2.5.1.78), no gene assigned. KEGG R04457; MetaNetX MNXR97501.
- H+ + 2 6-7-Dimethyl-8--1-D-ribityllumazine → Riboflavin + 4--1-D-Ribitylamino-5-aminouracil in the cytosol. 6,7-Dimethyl-8-(1-D-ribityl)lumazine:6,7-dimethyl-8-(1-D-ribityl)lumazine 2,3-butanediyltransferase (EC 2.5.1.9), no gene assigned. KEGG R00066; MetaNetX MNXR103430.
- Riboflavin + ATP → H+ + ADP + FMN in the cytosol. ATP:riboflavin 5'-phosphotransferase (EC 2.7.1.26), no gene assigned. KEGG R00549; MetaNetX MNXR103429.
- ATP + FMN ⇌ PPi + FAD in the cytosol. ATP:FMN adenylyltransferase (EC 2.7.7.2), no gene assigned. KEGG R00161; MetaNetX MNXR95501.
- H2O + H+ + 2,5-diamino-6-ribitylamino-4(3H)-pyrimidinone 5'-phosphate → NH3 + 5-Amino-6--5-phosphoribitylaminouracil in the cytosol. 2,5-diamino-6-ribitylamino-4(3H)-pyrimidinone 5'-phosphate deaminase (EC 3.5.4.26), no gene assigned. KEGG R09377; MetaNetX MNXR112805.
- H2O + 5-Amino-6--5-phosphoribitylaminouracil → Phosphate + 4--1-D-Ribitylamino-5-aminouracil in the cytosol. pyrimidine phosphatase (EC 3.1.3.104), no gene assigned. KEGG R07280; MetaNetX MNXR96145.